modelPP_Amylase (edkerk/pcSecYeastSpecies): Reactions with no subsystem (part 79 of 129)
Organism: Komagataella phaffii GS115
18092 reactions and 849 genes.

13917. PAS_chr3_0929_ERNG_NG_OSTC_complex ER N-glycosylation (PAS_chr3_0929_ERNG_NG_sec_OSTC_complex)
   2 (Glc)3(GlcNAc)2(Man)9(PP-Dol)1 + PAS_chr3_0929 -> 2 Dolichyl phosphate + PAS_chr3_0929_G3M9  (endoplasmic reticulum)

13918. PAS_chr3_0929_ERNG_FLI_NG_Cwh41p_complex ER Glycan trimming I (PAS_chr3_0929_ERNG_FLI_NG_sec_Cwh41p_complex)
   2 H2O + PAS_chr3_0929_G3M9 -> 2 D-Glucose + PAS_chr3_0929_G2M9  (endoplasmic reticulum)

13919. PAS_chr3_0929_ERNG_FLII_NG_Rot2p_complex ER Glycan trimming II (PAS_chr3_0929_ERNG_FLII_NG_sec_Rot2p_complex)
   2 H2O + PAS_chr3_0929_G2M9 -> 2 D-Glucose + PAS_chr3_0929_G1M9  (endoplasmic reticulum)

13920. PAS_chr3_0929_ERNG_FLIII_NG_Rot2p_complex ER Glycan trimming III (PAS_chr3_0929_ERNG_FLIII_NG_sec_Rot2p_complex)
   2 H2O + PAS_chr3_0929_G1M9 -> 2 D-Glucose + PAS_chr3_0929_M9  (endoplasmic reticulum)

13921. PAS_chr3_0929_ERNG_FLIV_NG_Mns1p_complex ER demanosylation I (PAS_chr3_0929_ERNG_FLIV_NG_sec_Mns1p_complex)
   2 H2O + PAS_chr3_0929_M9 -> 2 D-Mannose + PAS_chr3_0929_M8  (endoplasmic reticulum)

13922. PAS_chr3_0929_M8_s_COPII_normal_ERGL1A_sec_Sec12p_Sar1p_Sec23p_Sec24p_Erv29p_Bet1p_Bos1p_complex Pre budding complex forming for soluble proteins (PAS_chr3_0929_COPII_normal_ERGL1A_sec_Sec12p_Sar1p_Sec23p_Sec24p_Erv29p_Bet1p_Bos1p_complex)
   H2O + GTP + PAS_chr3_0929_M8 -> Phosphate + H+ + GDP + PAS_chr3_0929_M8_COP_coated  (endoplasmic reticulum)

13923. PAS_chr3_0929_M8_s_COPII_normal_ERGL1A_sec_Sec12p_Sar1p_Shl23p_Lst1p_Erv29p_Bet1p_Bos1p_complex Pre budding complex forming for soluble proteins (PAS_chr3_0929_COPII_normal_ERGL1A_sec_Sec12p_Sar1p_Shl23p_Lst1p_Erv29p_Bet1p_Bos1p_complex)
   H2O + GTP + PAS_chr3_0929_M8 -> Phosphate + H+ + GDP + PAS_chr3_0929_M8_COP_coated  (endoplasmic reticulum)

13924. PAS chr3 0929 M9 ERAD misfold sec Kar2p complex (PAS_chr3_0929_misfold_ERAD_sec_Kar2p_complex)
   36 ATP + 36 H2O + PAS_chr3_0929_M9 -> 36 ADP + 36 Phosphate + 36 H+ + PAS_chr3_0929_M9_misf  (endoplasmic reticulum)

13925. PAS chr3 0929 M9 ERAD2B (PAS_chr3_0929_ERAD2B)
   PAS_chr3_0929_M9_misf -> PAS_chr3_0929_M9_misf_G1  (endoplasmic reticulum)

13926. PAS_chr3_0929_M9_ER demanosylation_s_ERAD3A_sec_Mns1p_complex (PAS_chr3_0929_ERAD3A_sec_Mns1p_complex)
   2 H2O + PAS_chr3_0929_M9_misf_G1 -> 2 D-Mannose + PAS_chr3_0929_M9_misf_G2  (endoplasmic reticulum)

13927. PAS_chr3_0929_M9_ERNG_FL_NG_Htm1p_Pdi1P complex ER demanosylation (PAS_chr3_0929_ERAD4A_sec_Mnl1p_Pdi1p_complex)
   2 H2O + PAS_chr3_0929_M9_misf_G2 -> 2 D-Mannose + PAS_chr3_0929_M9_misf_G3  (endoplasmic reticulum)

13928. PAS chr3 0929 M9 GPImisfoldII (PAS_chr3_0929_ERAD5B)
   PAS_chr3_0929_M9_misf_G3 -> PAS_chr3_0929_M9_misf_G4  (endoplasmic reticulum)

13929. PAS_chr3_0929_M9_Survaliancecplx formation of misfoled protein_Yos9p_Hrd3p_Hrd1p_Usa1p_Der1p (PAS_chr3_0929_ERADL_sec_Ubc6p_Ubc7p_Yos9p_Hrd1p_Hrd3p_Der1p_Usa1p_complex)
   PAS_chr3_0929_M9_misf_G4 -> PAS_chr3_0929_M9_misf_G5  (endoplasmic reticulum)

13930. PAS chr3 0929 M9 cycle accumulation (PAS_chr3_0929_cycle_accumulation)
   PAS_chr3_0929_M9_misf -> PAS_chr3_0929_M9_misf2  (endoplasmic reticulum)

13931. PAS chr3 0929 M9 cycle accumulation sec acc kar2p complex (PAS_chr3_0929_cycle_accumulation_sec_acc_Kar2p_complex)
   360 ATP + 360 H2O + PAS_chr3_0929_M9_misf2 -> 360 ADP + 360 Phosphate + 360 H+ + PAS_chr3_0929_M9_misfolding_acc  (endoplasmic reticulum)

13932. PAS_chr3_0932 folding into c (PAS_chr3_0932_folding_c)
   PAS_chr3_0932_peptide -> PAS_chr3_0932_folding  (cytoplasm)

13933. PAS_chr3_0932 Misfolding (PAS_chr3_0932_misfold_c)
   PAS_chr3_0932_folding -> PAS_chr3_0932_misfolding  (cytoplasm)

13934. PAS_chr3_0932 Misfolding (PAS_chr3_0932_degradation_misfolding_c)
   PAS_chr3_0932_misfolding -> PAS_chr3_0932_subunit  (cytoplasm)

13935. r_PAS_chr3_0932_subunit_degradation
   474 H2O + 474 ATP + PAS_chr3_0932_subunit -> 474 H+ + 474 Phosphate + 11 L-Glutamine + 24 L-Glutamate + 474 ADP + 5 L-Methionine + 12 L-Serine + 35 L-Alanine + 23 L-Aspartate + 31 Glycine + 18 L-Asparagine + 14 L-Arginine + 5 L-Tryptophan + 7 L-Phenylalanine + 31 L-Lysine + 17 L-Tyrosine + 18 L-Threonine + 2 L-Cysteine + 32 L-Leucine + 11 L-Histidine + 35 L-Valine + 14 L-Proline + 21 L-Isoleucine  (cytoplasm)

13936. PAS_chr3_0936 folding into c (PAS_chr3_0936_folding_c)
   PAS_chr3_0936_peptide -> PAS_chr3_0936_folding  (cytoplasm)

13937. PAS_chr3_0936 Misfolding (PAS_chr3_0936_misfold_c)
   PAS_chr3_0936_folding -> PAS_chr3_0936_misfolding  (cytoplasm)

13938. PAS_chr3_0936 Misfolding (PAS_chr3_0936_degradation_misfolding_c)
   PAS_chr3_0936_misfolding -> PAS_chr3_0936_subunit  (cytoplasm)

13939. r_PAS_chr3_0936_subunit_degradation
   477 H2O + 477 ATP + PAS_chr3_0936_subunit -> 477 H+ + 477 Phosphate + 11 L-Glutamine + 24 L-Glutamate + 477 ADP + 7 L-Methionine + 22 L-Serine + 24 L-Alanine + 27 L-Aspartate + 33 Glycine + 16 L-Asparagine + 23 L-Arginine + 3 L-Tryptophan + 10 L-Phenylalanine + 23 L-Lysine + 6 L-Tyrosine + 18 L-Threonine + 6 L-Cysteine + 34 L-Leucine + 12 L-Histidine + 23 L-Valine + 17 L-Proline + 29 L-Isoleucine  (cytoplasm)

13940. PAS_chr3_0939_Post_translation_PSTA_sec_RAC_complex
   PAS_chr3_0939_peptide -> PAS_chr3_0939_translocate_1  (cytoplasm)

13941. PAS_chr3_0939_Post_translation_PSTA_sec_Ssa1_Ydj1_Snl1_complex
   H2O + ATP + PAS_chr3_0939_translocate_1 -> H+ + Phosphate + ADP + PAS_chr3_0939_translocate_2  (cytoplasm)

13942. PAS_chr3_0939_Post_translation_PSTA_sec_SEC61SEC63C_complex
   PAS_chr3_0939_translocate_2 -> PAS_chr3_0939_translocate_3  (cytoplasm)

13943. PAS_chr3_0943 folding into c (PAS_chr3_0943_folding_c)
   PAS_chr3_0943_peptide -> PAS_chr3_0943_folding  (cytoplasm)

13944. PAS_chr3_0943 Misfolding (PAS_chr3_0943_misfold_c)
   PAS_chr3_0943_folding -> PAS_chr3_0943_misfolding  (cytoplasm)

13945. PAS_chr3_0943 Misfolding (PAS_chr3_0943_degradation_misfolding_c)
   PAS_chr3_0943_misfolding -> PAS_chr3_0943_subunit  (cytoplasm)

13946. r_PAS_chr3_0943_subunit_degradation
   422 H2O + 422 ATP + PAS_chr3_0943_subunit -> 422 H+ + 422 Phosphate + 13 L-Glutamine + 24 L-Glutamate + 422 ADP + 7 L-Methionine + 21 L-Serine + 19 L-Alanine + 24 L-Aspartate + 24 Glycine + 12 L-Asparagine + 23 L-Arginine + 8 L-Tryptophan + 18 L-Phenylalanine + 16 L-Lysine + 9 L-Tyrosine + 15 L-Threonine + 3 L-Cysteine + 28 L-Leucine + 13 L-Histidine + 15 L-Valine + 18 L-Proline + 16 L-Isoleucine  (cytoplasm)

13947. PAS_chr3_0944 signal peptide recognition (PAS_chr3_0944_co_translation_TC_sec_SRPC_complex)
   PAS_chr3_0944_peptide -> PAS_chr3_0944_translocate_1  (cytoplasm)

13948. PAS_chr3_0944 signal peptide recognition (PAS_chr3_0944_co_translation_TC_sec_SRC_complex)
   PAS_chr3_0944_translocate_1 -> PAS_chr3_0944_translocate_2  (cytoplasm)

13949. Biding of PAS_chr3_0944-SRPC-SRC to the translocator SEC61C SRCPC and SRC dissociation (PAS_chr3_0944_co_translation_TC_sec_SEC61C_complex)
   2 H2O + 2 GTP + PAS_chr3_0944_translocate_2 -> H+ + 2 Phosphate + 2 GDP + PAS_chr3_0944_translocate_3  (cytoplasm)

13950. Biding of PAS_chr3_0944-SRPC-SRC to the translocator SEC61C alternative SRCPC and SRC dissociation (PAS_chr3_0944_co_translation_TC_sec_SSH1C_complex)
   2 H2O + 2 GTP + PAS_chr3_0944_translocate_2 -> H+ + 2 Phosphate + 2 GDP + PAS_chr3_0944_translocate_3  (cytoplasm)

13951. PAS_chr3_0944_OG_EROG_Pmt2p_Pmt5p_Pmt1p_Pmt6p_Pmt4p_complex ER O-glycosylation (PAS_chr3_0944_OG_EROG_sec_Pmt2p_Pmt5p_Pmt1p_Pmt6p_Pmt4p_complex)
   Dolichyl phosphate D-mannose + PAS_chr3_0944 -> Dolichyl phosphate + PAS_chr3_0944_OG_M1  (endoplasmic reticulum)

13952. PAS chr3 0944 OG M1 ERAD misfold sec Kar2p complex (PAS_chr3_0944_misfold_ERAD_sec_Kar2p_complex)
   5 ATP + 5 H2O + PAS_chr3_0944_OG_M1 -> 5 ADP + 5 Phosphate + 5 H+ + PAS_chr3_0944_OG_M1_misf  (endoplasmic reticulum)

13953. PAS chr3 0944 OG M1 ERAD2B (PAS_chr3_0944_ERAD2B)
   PAS_chr3_0944_OG_M1_misf -> PAS_chr3_0944_OG_M1_misf_G1  (endoplasmic reticulum)

13954. PAS_chr3_0944_OG_M1_ER no real function3 (PAS_chr3_0944_ERAD3B)
   PAS_chr3_0944_OG_M1_misf_G1 -> PAS_chr3_0944_OG_M1_misf_G2  (endoplasmic reticulum)

13955. PAS_chr3_0944_OG_M1_ER no real function4 (PAS_chr3_0944_ERAD4B)
   PAS_chr3_0944_OG_M1_misf_G2 -> PAS_chr3_0944_OG_M1_misf_G3  (endoplasmic reticulum)

13956. PAS chr3 0944 OG M1 GPImisfoldII (PAS_chr3_0944_ERAD5B)
   PAS_chr3_0944_OG_M1_misf_G3 -> PAS_chr3_0944_OG_M1_misf_G4  (endoplasmic reticulum)

13957. PAS chr3 0944 OG M1 sec Ubc6p Ubc7p Hrd1p Hrd3p Der1p complex (PAS_chr3_0944_ERADM_sec_Ubc6p_Ubc7p_Hrd1p_Hrd3p_Der1p_complex)
   PAS_chr3_0944_OG_M1_misf_G4 -> PAS_chr3_0944_OG_M1_misf_G5  (endoplasmic reticulum)

13958. PAS chr3 0944 OG M1 ERADM2 sec Ubc6p Ubc7p Doa10p complex (PAS_chr3_0944_ERADM2_sec_Ubc6p_Ubc7p_Doa10p_complex)
   PAS_chr3_0944_OG_M1_misf_G4 -> PAS_chr3_0944_OG_M1_misf_G5  (endoplasmic reticulum)

13959. PAS chr3 0944 OG M1 cycle accumulation (PAS_chr3_0944_cycle_accumulation)
   PAS_chr3_0944_OG_M1_misf -> PAS_chr3_0944_OG_M1_misf2  (endoplasmic reticulum)

13960. PAS chr3 0944 OG M1 cycle accumulation sec acc kar2p complex (PAS_chr3_0944_cycle_accumulation_sec_acc_Kar2p_complex)
   50 ATP + 50 H2O + PAS_chr3_0944_OG_M1_misf2 -> 50 ADP + 50 Phosphate + 50 H+ + PAS_chr3_0944_OG_M1_misfolding_acc  (endoplasmic reticulum)

13961. PAS_chr3_0944_OG_M1_COPII_TransM_ERGL1B_sec_Sec12p_Sar1p_Sec23p_Sec24p_Bet1p_Bos1p_complex Pre budding complex forming for soluble proteins (PAS_chr3_0944_COPII_TransM_ERGL1B_sec_Sec12p_Sar1p_Sec23p_Sec24p_Bet1p_Bos1p_complex)
   H2O + GTP + PAS_chr3_0944_OG_M1 -> Phosphate + H+ + GDP + PAS_chr3_0944_OG_M1_COP_coated  (endoplasmic reticulum)

13962. PAS_chr3_0944_OG_M1_COPII_TransM_ERGL1B_sec_Sec12p_Sar1p_Shl23p_Lst1p_Bet1p_Bos1p_complex Pre budding complex forming for soluble proteins (PAS_chr3_0944_COPII_TransM_ERGL1B_sec_Sec12p_Sar1p_Shl23p_Lst1p_Bet1p_Bos1p_complex)
   H2O + GTP + PAS_chr3_0944_OG_M1 -> Phosphate + H+ + GDP + PAS_chr3_0944_OG_M1_COP_coated  (endoplasmic reticulum)

13963. PAS_chr3_0949 folding into c (PAS_chr3_0949_folding_c)
   PAS_chr3_0949_peptide -> PAS_chr3_0949_folding  (cytoplasm)

13964. PAS_chr3_0949 Misfolding (PAS_chr3_0949_misfold_c)
   PAS_chr3_0949_folding -> PAS_chr3_0949_misfolding  (cytoplasm)

13965. PAS_chr3_0949 Misfolding (PAS_chr3_0949_degradation_misfolding_c)
   PAS_chr3_0949_misfolding -> PAS_chr3_0949_subunit  (cytoplasm)

13966. r_PAS_chr3_0949_subunit_degradation
   764 H2O + 764 ATP + PAS_chr3_0949_subunit -> 764 H+ + 764 Phosphate + 25 L-Glutamine + 55 L-Glutamate + 764 ADP + 20 L-Methionine + 15 L-Serine + 41 L-Alanine + 42 L-Aspartate + 36 Glycine + 21 L-Asparagine + 38 L-Arginine + 2 L-Tryptophan + 30 L-Phenylalanine + 44 L-Lysine + 20 L-Tyrosine + 39 L-Threonine + 7 L-Cysteine + 52 L-Leucine + 14 L-Histidine + 25 L-Valine + 31 L-Proline + 32 L-Isoleucine  (cytoplasm)

13967. PAS_chr3_0951 folding into c (PAS_chr3_0951_folding_c)
   PAS_chr3_0951_peptide -> PAS_chr3_0951_folding  (cytoplasm)

13968. PAS_chr3_0951 Misfolding (PAS_chr3_0951_misfold_c)
   PAS_chr3_0951_folding -> PAS_chr3_0951_misfolding  (cytoplasm)

13969. PAS_chr3_0951 Misfolding (PAS_chr3_0951_degradation_misfolding_c)
   PAS_chr3_0951_misfolding -> PAS_chr3_0951_subunit  (cytoplasm)

13970. r_PAS_chr3_0951_subunit_degradation
   322 H2O + 322 ATP + PAS_chr3_0951_subunit -> 322 H+ + 322 Phosphate + 11 L-Glutamine + 16 L-Glutamate + 322 ADP + 3 L-Methionine + 13 L-Serine + 23 L-Alanine + 16 L-Aspartate + 18 Glycine + 14 L-Asparagine + 9 L-Arginine + 2 L-Tryptophan + 10 L-Phenylalanine + 20 L-Lysine + 6 L-Tyrosine + 13 L-Threonine + L-Cysteine + 17 L-Leucine + 3 L-Histidine + 29 L-Valine + 8 L-Proline + 17 L-Isoleucine  (cytoplasm)

13971. PAS_chr3_0954 folding into c (PAS_chr3_0954_folding_c)
   PAS_chr3_0954_peptide -> PAS_chr3_0954_folding  (cytoplasm)

13972. PAS_chr3_0954 Misfolding (PAS_chr3_0954_misfold_c)
   PAS_chr3_0954_folding -> PAS_chr3_0954_misfolding  (cytoplasm)

13973. PAS_chr3_0954 Misfolding (PAS_chr3_0954_degradation_misfolding_c)
   PAS_chr3_0954_misfolding -> PAS_chr3_0954_subunit  (cytoplasm)

13974. r_PAS_chr3_0954_subunit_degradation
   469 H2O + 469 ATP + PAS_chr3_0954_subunit -> 469 H+ + 469 Phosphate + 19 L-Glutamine + 24 L-Glutamate + 469 ADP + 12 L-Methionine + 17 L-Serine + 21 L-Alanine + 22 L-Aspartate + 31 Glycine + 8 L-Asparagine + 18 L-Arginine + 8 L-Tryptophan + 21 L-Phenylalanine + 25 L-Lysine + 9 L-Tyrosine + 14 L-Threonine + 4 L-Cysteine + 35 L-Leucine + 7 L-Histidine + 21 L-Valine + 20 L-Proline + 26 L-Isoleucine  (cytoplasm)

13975. PAS_chr3_0957_Post_translation_PSTA_sec_RAC_complex
   PAS_chr3_0957_peptide -> PAS_chr3_0957_translocate_1  (cytoplasm)

13976. PAS_chr3_0957_Post_translation_PSTA_sec_Ssa1_Ydj1_Snl1_complex
   H2O + ATP + PAS_chr3_0957_translocate_1 -> H+ + Phosphate + ADP + PAS_chr3_0957_translocate_2  (cytoplasm)

13977. PAS_chr3_0957_Post_translation_PSTA_sec_SEC61SEC63C_complex
   PAS_chr3_0957_translocate_2 -> PAS_chr3_0957_translocate_3  (cytoplasm)

13978. PAS_chr3_0962 folding into c (PAS_chr3_0962_folding_c)
   PAS_chr3_0962_peptide -> PAS_chr3_0962_folding  (cytoplasm)

13979. PAS_chr3_0962 Misfolding (PAS_chr3_0962_misfold_c)
   PAS_chr3_0962_folding -> PAS_chr3_0962_misfolding  (cytoplasm)

13980. PAS_chr3_0962 Misfolding (PAS_chr3_0962_degradation_misfolding_c)
   PAS_chr3_0962_misfolding -> PAS_chr3_0962_subunit  (cytoplasm)

13981. r_PAS_chr3_0962_subunit_degradation
   631 H2O + 631 ATP + PAS_chr3_0962_subunit -> 631 H+ + 631 Phosphate + 20 L-Glutamine + 35 L-Glutamate + 631 ADP + 11 L-Methionine + 33 L-Serine + 34 L-Alanine + 26 L-Aspartate + 35 Glycine + 18 L-Asparagine + 17 L-Arginine + 4 L-Tryptophan + 16 L-Phenylalanine + 35 L-Lysine + 15 L-Tyrosine + 28 L-Threonine + 4 L-Cysteine + 44 L-Leucine + 12 L-Histidine + 36 L-Valine + 20 L-Proline + 44 L-Isoleucine  (cytoplasm)

13982. PAS_chr3_0965 folding into c (PAS_chr3_0965_folding_c)
   PAS_chr3_0965_peptide -> PAS_chr3_0965_folding  (cytoplasm)

13983. PAS_chr3_0965 Misfolding (PAS_chr3_0965_misfold_c)
   PAS_chr3_0965_folding -> PAS_chr3_0965_misfolding  (cytoplasm)

13984. PAS_chr3_0965 Misfolding (PAS_chr3_0965_degradation_misfolding_c)
   PAS_chr3_0965_misfolding -> PAS_chr3_0965_subunit  (cytoplasm)

13985. r_PAS_chr3_0965_subunit_degradation
   722 H2O + 722 ATP + PAS_chr3_0965_subunit -> 722 H+ + 722 Phosphate + 13 L-Glutamine + 35 L-Glutamate + 722 ADP + 10 L-Methionine + 45 L-Serine + 29 L-Alanine + 36 L-Aspartate + 29 Glycine + 35 L-Asparagine + 21 L-Arginine + 7 L-Tryptophan + 23 L-Phenylalanine + 38 L-Lysine + 20 L-Tyrosine + 32 L-Threonine + 9 L-Cysteine + 61 L-Leucine + 17 L-Histidine + 35 L-Valine + 23 L-Proline + 39 L-Isoleucine  (cytoplasm)

13986. PAS_chr3_0987 folding into c (PAS_chr3_0987_folding_c)
   PAS_chr3_0987_peptide -> PAS_chr3_0987_folding  (cytoplasm)

13987. PAS_chr3_0987 Misfolding (PAS_chr3_0987_misfold_c)
   PAS_chr3_0987_folding -> PAS_chr3_0987_misfolding  (cytoplasm)

13988. PAS_chr3_0987 Misfolding (PAS_chr3_0987_degradation_misfolding_c)
   PAS_chr3_0987_misfolding -> PAS_chr3_0987_subunit  (cytoplasm)

13989. r_PAS_chr3_0987_subunit_degradation
   646 H2O + 646 ATP + PAS_chr3_0987_subunit -> 646 H+ + 646 Phosphate + 14 L-Glutamine + 35 L-Glutamate + 646 ADP + 6 L-Methionine + 20 L-Serine + 49 L-Alanine + 25 L-Aspartate + 47 Glycine + 24 L-Asparagine + 12 L-Arginine + 6 L-Tryptophan + 25 L-Phenylalanine + 38 L-Lysine + 16 L-Tyrosine + 31 L-Threonine + 9 L-Cysteine + 40 L-Leucine + 8 L-Histidine + 39 L-Valine + 21 L-Proline + 33 L-Isoleucine  (cytoplasm)

13990. PAS_chr3_0996 folding into c (PAS_chr3_0996_folding_c)
   PAS_chr3_0996_peptide -> PAS_chr3_0996_folding  (cytoplasm)

13991. PAS_chr3_0996 Misfolding (PAS_chr3_0996_misfold_c)
   PAS_chr3_0996_folding -> PAS_chr3_0996_misfolding  (cytoplasm)

13992. PAS_chr3_0996 Misfolding (PAS_chr3_0996_degradation_misfolding_c)
   PAS_chr3_0996_misfolding -> PAS_chr3_0996_subunit  (cytoplasm)

13993. r_PAS_chr3_0996_subunit_degradation
   387 H2O + 387 ATP + PAS_chr3_0996_subunit -> 387 H+ + 387 Phosphate + 11 L-Glutamine + 15 L-Glutamate + 387 ADP + 12 L-Methionine + 11 L-Serine + 11 L-Alanine + 25 L-Aspartate + 22 Glycine + 9 L-Asparagine + 16 L-Arginine + 4 L-Tryptophan + 18 L-Phenylalanine + 22 L-Lysine + 12 L-Tyrosine + 18 L-Threonine + 8 L-Cysteine + 25 L-Leucine + 10 L-Histidine + 17 L-Valine + 18 L-Proline + 15 L-Isoleucine  (cytoplasm)

13994. PAS_chr3_0999_Post_translation_PSTA_sec_RAC_complex
   PAS_chr3_0999_peptide -> PAS_chr3_0999_translocate_1  (cytoplasm)

13995. PAS_chr3_0999_Post_translation_PSTA_sec_Ssa1_Ydj1_Snl1_complex
   H2O + ATP + PAS_chr3_0999_translocate_1 -> H+ + Phosphate + ADP + PAS_chr3_0999_translocate_2  (cytoplasm)

13996. PAS_chr3_0999_Post_translation_PSTA_sec_SEC61SEC63C_complex
   PAS_chr3_0999_translocate_2 -> PAS_chr3_0999_translocate_3  (cytoplasm)

13997. PAS_chr3_0999_OG_EROG_Pmt2p_Pmt5p_Pmt1p_Pmt6p_Pmt4p_complex ER O-glycosylation (PAS_chr3_0999_OG_EROG_sec_Pmt2p_Pmt5p_Pmt1p_Pmt6p_Pmt4p_complex)
   Dolichyl phosphate D-mannose + PAS_chr3_0999 -> Dolichyl phosphate + PAS_chr3_0999_OG_M1  (endoplasmic reticulum)

13998. PAS_chr3_0999_OG_M1_ERNG_NG_OSTC_complex ER N-glycosylation (PAS_chr3_0999_ERNG_NG_sec_OSTC_complex)
   (Glc)3(GlcNAc)2(Man)9(PP-Dol)1 + PAS_chr3_0999_OG_M1 -> Dolichyl phosphate + PAS_chr3_0999_OG_M1_G3M9  (endoplasmic reticulum)

13999. PAS_chr3_0999_OG_M1_ERNG_FLI_NG_Cwh41p_complex ER Glycan trimming I (PAS_chr3_0999_ERNG_FLI_NG_sec_Cwh41p_complex)
   H2O + PAS_chr3_0999_OG_M1_G3M9 -> D-Glucose + PAS_chr3_0999_OG_M1_G2M9  (endoplasmic reticulum)

14000. PAS_chr3_0999_OG_M1_ERNG_FLII_NG_Rot2p_complex ER Glycan trimming II (PAS_chr3_0999_ERNG_FLII_NG_sec_Rot2p_complex)
   H2O + PAS_chr3_0999_OG_M1_G2M9 -> D-Glucose + PAS_chr3_0999_OG_M1_G1M9  (endoplasmic reticulum)

14001. PAS_chr3_0999_OG_M1_ERNG_FLIII_NG_Rot2p_complex ER Glycan trimming III (PAS_chr3_0999_ERNG_FLIII_NG_sec_Rot2p_complex)
   H2O + PAS_chr3_0999_OG_M1_G1M9 -> D-Glucose + PAS_chr3_0999_OG_M1_M9  (endoplasmic reticulum)

14002. PAS_chr3_0999_OG_M1_ERNG_FLIV_NG_Mns1p_complex ER demanosylation I (PAS_chr3_0999_ERNG_FLIV_NG_sec_Mns1p_complex)
   H2O + PAS_chr3_0999_OG_M1_M9 -> D-Mannose + PAS_chr3_0999_OG_M1_M8  (endoplasmic reticulum)

14003. PAS_chr3_0999_OG_M1_M8_COPII_TransM_ERGL1B_sec_Sec12p_Sar1p_Sec23p_Sec24p_Bet1p_Bos1p_complex Pre budding complex forming for soluble proteins (PAS_chr3_0999_COPII_TransM_ERGL1B_sec_Sec12p_Sar1p_Sec23p_Sec24p_Bet1p_Bos1p_complex)
   H2O + GTP + PAS_chr3_0999_OG_M1_M8 -> Phosphate + H+ + GDP + PAS_chr3_0999_OG_M1_M8_COP_coated  (endoplasmic reticulum)

14004. PAS_chr3_0999_OG_M1_M8_COPII_TransM_ERGL1B_sec_Sec12p_Sar1p_Shl23p_Lst1p_Bet1p_Bos1p_complex Pre budding complex forming for soluble proteins (PAS_chr3_0999_COPII_TransM_ERGL1B_sec_Sec12p_Sar1p_Shl23p_Lst1p_Bet1p_Bos1p_complex)
   H2O + GTP + PAS_chr3_0999_OG_M1_M8 -> Phosphate + H+ + GDP + PAS_chr3_0999_OG_M1_M8_COP_coated  (endoplasmic reticulum)

14005. PAS chr3 0999 OG M1 M9 ERAD misfold sec Kar2p complex (PAS_chr3_0999_misfold_ERAD_sec_Kar2p_complex)
   14 ATP + 14 H2O + PAS_chr3_0999_OG_M1_M9 -> 14 ADP + 14 Phosphate + 14 H+ + PAS_chr3_0999_OG_M1_M9_misf  (endoplasmic reticulum)

14006. PAS chr3 0999 OG M1 M9 ERAD2B (PAS_chr3_0999_ERAD2B)
   PAS_chr3_0999_OG_M1_M9_misf -> PAS_chr3_0999_OG_M1_M9_misf_G1  (endoplasmic reticulum)

14007. PAS_chr3_0999_OG_M1_M9_ER demanosylation_s_ERAD3A_sec_Mns1p_complex (PAS_chr3_0999_ERAD3A_sec_Mns1p_complex)
   H2O + PAS_chr3_0999_OG_M1_M9_misf_G1 -> D-Mannose + PAS_chr3_0999_OG_M1_M9_misf_G2  (endoplasmic reticulum)

14008. PAS_chr3_0999_OG_M1_M9_ERNG_FL_NG_Htm1p_Pdi1P complex ER demanosylation (PAS_chr3_0999_ERAD4A_sec_Mnl1p_Pdi1p_complex)
   H2O + PAS_chr3_0999_OG_M1_M9_misf_G2 -> D-Mannose + PAS_chr3_0999_OG_M1_M9_misf_G3  (endoplasmic reticulum)

14009. PAS chr3 0999 OG M1 M9 GPImisfoldII (PAS_chr3_0999_ERAD5B)
   PAS_chr3_0999_OG_M1_M9_misf_G3 -> PAS_chr3_0999_OG_M1_M9_misf_G4  (endoplasmic reticulum)

14010. PAS chr3 0999 OG M1 M9 sec Ubc6p Ubc7p Hrd1p Hrd3p Der1p complex (PAS_chr3_0999_ERADM_sec_Ubc6p_Ubc7p_Hrd1p_Hrd3p_Der1p_complex)
   PAS_chr3_0999_OG_M1_M9_misf_G4 -> PAS_chr3_0999_OG_M1_M9_misf_G5  (endoplasmic reticulum)

14011. PAS chr3 0999 OG M1 M9 ERADM2 sec Ubc6p Ubc7p Doa10p complex (PAS_chr3_0999_ERADM2_sec_Ubc6p_Ubc7p_Doa10p_complex)
   PAS_chr3_0999_OG_M1_M9_misf_G4 -> PAS_chr3_0999_OG_M1_M9_misf_G5  (endoplasmic reticulum)

14012. PAS chr3 0999 OG M1 M9 cycle accumulation (PAS_chr3_0999_cycle_accumulation)
   PAS_chr3_0999_OG_M1_M9_misf -> PAS_chr3_0999_OG_M1_M9_misf2  (endoplasmic reticulum)

14013. PAS chr3 0999 OG M1 M9 cycle accumulation sec acc kar2p complex (PAS_chr3_0999_cycle_accumulation_sec_acc_Kar2p_complex)
   140 ATP + 140 H2O + PAS_chr3_0999_OG_M1_M9_misf2 -> 140 ADP + 140 Phosphate + 140 H+ + PAS_chr3_0999_OG_M1_M9_misfolding_acc  (endoplasmic reticulum)

14014. PAS_chr3_1002 folding into c (PAS_chr3_1002_folding_c)
   PAS_chr3_1002_peptide -> PAS_chr3_1002_folding  (cytoplasm)

14015. PAS_chr3_1002 Misfolding (PAS_chr3_1002_misfold_c)
   PAS_chr3_1002_folding -> PAS_chr3_1002_misfolding  (cytoplasm)

14016. PAS_chr3_1002 Misfolding (PAS_chr3_1002_degradation_misfolding_c)
   PAS_chr3_1002_misfolding -> PAS_chr3_1002_subunit  (cytoplasm)

14017. r_PAS_chr3_1002_subunit_degradation
   323 H2O + 323 ATP + PAS_chr3_1002_subunit -> 323 H+ + 323 Phosphate + 8 L-Glutamine + 21 L-Glutamate + 323 ADP + 4 L-Methionine + 11 L-Serine + 13 L-Alanine + 20 L-Aspartate + 12 Glycine + 15 L-Asparagine + 10 L-Arginine + 4 L-Tryptophan + 13 L-Phenylalanine + 16 L-Lysine + 11 L-Tyrosine + 8 L-Threonine + 3 L-Cysteine + 31 L-Leucine + 9 L-Histidine + 17 L-Valine + 12 L-Proline + 12 L-Isoleucine  (cytoplasm)

14018. PAS_chr3_1006 folding into c (PAS_chr3_1006_folding_c)
   PAS_chr3_1006_peptide -> PAS_chr3_1006_folding  (cytoplasm)

14019. PAS_chr3_1006 Misfolding (PAS_chr3_1006_misfold_c)
   PAS_chr3_1006_folding -> PAS_chr3_1006_misfolding  (cytoplasm)

14020. PAS_chr3_1006 Misfolding (PAS_chr3_1006_degradation_misfolding_c)
   PAS_chr3_1006_misfolding -> PAS_chr3_1006_subunit  (cytoplasm)

14021. r_PAS_chr3_1006_subunit_degradation
   494 H2O + 494 ATP + PAS_chr3_1006_subunit -> 494 H+ + 494 Phosphate + 12 L-Glutamine + 33 L-Glutamate + 494 ADP + 13 L-Methionine + 35 L-Serine + 23 L-Alanine + 32 L-Aspartate + 18 Glycine + 20 L-Asparagine + 9 L-Arginine + 2 L-Tryptophan + 18 L-Phenylalanine + 31 L-Lysine + 14 L-Tyrosine + 25 L-Threonine + 5 L-Cysteine + 30 L-Leucine + 5 L-Histidine + 22 L-Valine + 11 L-Proline + 23 L-Isoleucine  (cytoplasm)

14022. PAS_chr3_1007 folding into c (PAS_chr3_1007_folding_c)
   PAS_chr3_1007_peptide -> PAS_chr3_1007_folding  (cytoplasm)

14023. PAS_chr3_1007 Misfolding (PAS_chr3_1007_misfold_c)
   PAS_chr3_1007_folding -> PAS_chr3_1007_misfolding  (cytoplasm)

14024. PAS_chr3_1007 Misfolding (PAS_chr3_1007_degradation_misfolding_c)
   PAS_chr3_1007_misfolding -> PAS_chr3_1007_subunit  (cytoplasm)

14025. r_PAS_chr3_1007_subunit_degradation
   436 H2O + 436 ATP + PAS_chr3_1007_subunit -> 436 H+ + 436 Phosphate + 16 L-Glutamine + 26 L-Glutamate + 436 ADP + 12 L-Methionine + 20 L-Serine + 14 L-Alanine + 24 L-Aspartate + 19 Glycine + 20 L-Asparagine + 14 L-Arginine + 3 L-Tryptophan + 15 L-Phenylalanine + 24 L-Lysine + 12 L-Tyrosine + 18 L-Threonine + 2 L-Cysteine + 36 L-Leucine + 11 L-Histidine + 17 L-Valine + 10 L-Proline + 24 L-Isoleucine  (cytoplasm)

14026. PAS_chr3_1011_Post_translation_PSTA_sec_RAC_complex
   PAS_chr3_1011_peptide -> PAS_chr3_1011_translocate_1  (cytoplasm)

14027. PAS_chr3_1011_Post_translation_PSTA_sec_Ssa1_Ydj1_Snl1_complex
   H2O + ATP + PAS_chr3_1011_translocate_1 -> H+ + Phosphate + ADP + PAS_chr3_1011_translocate_2  (cytoplasm)

14028. PAS_chr3_1011_Post_translation_PSTA_sec_SEC61SEC63C_complex
   PAS_chr3_1011_translocate_2 -> PAS_chr3_1011_translocate_3  (cytoplasm)

14029. PAS_chr3_1024 folding into c (PAS_chr3_1024_folding_c)
   PAS_chr3_1024_peptide -> PAS_chr3_1024_folding  (cytoplasm)

14030. PAS_chr3_1024 Misfolding (PAS_chr3_1024_misfold_c)
   PAS_chr3_1024_folding -> PAS_chr3_1024_misfolding  (cytoplasm)

14031. PAS_chr3_1024 Misfolding (PAS_chr3_1024_degradation_misfolding_c)
   PAS_chr3_1024_misfolding -> PAS_chr3_1024_subunit  (cytoplasm)

14032. r_PAS_chr3_1024_subunit_degradation
   2779 H2O + 2779 ATP + PAS_chr3_1024_subunit -> 2779 H+ + 2779 Phosphate + 68 L-Glutamine + 159 L-Glutamate + 2779 ADP + 51 L-Methionine + 134 L-Serine + 154 L-Alanine + 116 L-Aspartate + 185 Glycine + 108 L-Asparagine + 114 L-Arginine + 26 L-Tryptophan + 74 L-Phenylalanine + 133 L-Lysine + 64 L-Tyrosine + 107 L-Threonine + 41 L-Cysteine + 181 L-Leucine + 48 L-Histidine + 133 L-Valine + 101 L-Proline + 142 L-Isoleucine  (cytoplasm)

14033. PAS_chr3_1025 folding into c (PAS_chr3_1025_folding_c)
   PAS_chr3_1025_peptide -> PAS_chr3_1025_folding  (cytoplasm)

14034. PAS_chr3_1025 Misfolding (PAS_chr3_1025_misfold_c)
   PAS_chr3_1025_folding -> PAS_chr3_1025_misfolding  (cytoplasm)

14035. PAS_chr3_1025 Misfolding (PAS_chr3_1025_degradation_misfolding_c)
   PAS_chr3_1025_misfolding -> PAS_chr3_1025_subunit  (cytoplasm)

14036. r_PAS_chr3_1025_subunit_degradation
   598 H2O + 598 ATP + PAS_chr3_1025_subunit -> 598 H+ + 598 Phosphate + 26 L-Glutamine + 32 L-Glutamate + 598 ADP + 5 L-Methionine + 33 L-Serine + 16 L-Alanine + 28 L-Aspartate + 26 Glycine + 17 L-Asparagine + 21 L-Arginine + 7 L-Tryptophan + 23 L-Phenylalanine + 40 L-Lysine + 17 L-Tyrosine + 22 L-Threonine + 5 L-Cysteine + 54 L-Leucine + 11 L-Histidine + 36 L-Valine + 19 L-Proline + 23 L-Isoleucine  (cytoplasm)

14037. PAS_chr3_1028 folding into c (PAS_chr3_1028_folding_c)
   PAS_chr3_1028_peptide -> PAS_chr3_1028_folding  (cytoplasm)

14038. PAS_chr3_1028 Misfolding (PAS_chr3_1028_misfold_c)
   PAS_chr3_1028_folding -> PAS_chr3_1028_misfolding  (cytoplasm)

14039. PAS_chr3_1028 Misfolding (PAS_chr3_1028_degradation_misfolding_c)
   PAS_chr3_1028_misfolding -> PAS_chr3_1028_subunit  (cytoplasm)

14040. r_PAS_chr3_1028_subunit_degradation
   492 H2O + 492 ATP + PAS_chr3_1028_subunit -> 492 H+ + 492 Phosphate + 10 L-Glutamine + 21 L-Glutamate + 492 ADP + 7 L-Methionine + 22 L-Serine + 29 L-Alanine + 24 L-Aspartate + 45 Glycine + 10 L-Asparagine + 13 L-Arginine + 4 L-Tryptophan + 16 L-Phenylalanine + 27 L-Lysine + 8 L-Tyrosine + 25 L-Threonine + 15 L-Cysteine + 20 L-Leucine + 10 L-Histidine + 36 L-Valine + 10 L-Proline + 28 L-Isoleucine  (cytoplasm)

14041. PAS_chr3_1031 folding into c (PAS_chr3_1031_folding_c)
   PAS_chr3_1031_peptide -> PAS_chr3_1031_folding  (cytoplasm)

14042. PAS_chr3_1031 Misfolding (PAS_chr3_1031_misfold_c)
   PAS_chr3_1031_folding -> PAS_chr3_1031_misfolding  (cytoplasm)

14043. PAS_chr3_1031 Misfolding (PAS_chr3_1031_degradation_misfolding_c)
   PAS_chr3_1031_misfolding -> PAS_chr3_1031_subunit  (cytoplasm)

14044. r_PAS_chr3_1031_subunit_degradation
   513 H2O + 513 ATP + PAS_chr3_1031_subunit -> 513 H+ + 513 Phosphate + 11 L-Glutamine + 40 L-Glutamate + 513 ADP + 9 L-Methionine + 33 L-Serine + 23 L-Alanine + 34 L-Aspartate + 21 Glycine + 26 L-Asparagine + 18 L-Arginine + 7 L-Tryptophan + 9 L-Phenylalanine + 23 L-Lysine + 3 L-Tyrosine + 24 L-Threonine + 2 L-Cysteine + 34 L-Leucine + 13 L-Histidine + 20 L-Valine + 21 L-Proline + 25 L-Isoleucine  (cytoplasm)

14045. PAS_chr3_1033 signal peptide recognition (PAS_chr3_1033_co_translation_TC_sec_SRPC_complex)
   PAS_chr3_1033_peptide -> PAS_chr3_1033_translocate_1  (cytoplasm)

14046. PAS_chr3_1033 signal peptide recognition (PAS_chr3_1033_co_translation_TC_sec_SRC_complex)
   PAS_chr3_1033_translocate_1 -> PAS_chr3_1033_translocate_2  (cytoplasm)

14047. Biding of PAS_chr3_1033-SRPC-SRC to the translocator SEC61C SRCPC and SRC dissociation (PAS_chr3_1033_co_translation_TC_sec_SEC61C_complex)
   2 H2O + 2 GTP + PAS_chr3_1033_translocate_2 -> H+ + 2 Phosphate + 2 GDP + PAS_chr3_1033_translocate_3  (cytoplasm)

14048. Biding of PAS_chr3_1033-SRPC-SRC to the translocator SEC61C alternative SRCPC and SRC dissociation (PAS_chr3_1033_co_translation_TC_sec_SSH1C_complex)
   2 H2O + 2 GTP + PAS_chr3_1033_translocate_2 -> H+ + 2 Phosphate + 2 GDP + PAS_chr3_1033_translocate_3  (cytoplasm)

14049. PAS_chr3_1033_OG_EROG_Pmt2p_Pmt5p_Pmt1p_Pmt6p_Pmt4p_complex ER O-glycosylation (PAS_chr3_1033_OG_EROG_sec_Pmt2p_Pmt5p_Pmt1p_Pmt6p_Pmt4p_complex)
   2 Dolichyl phosphate D-mannose + PAS_chr3_1033 -> 2 Dolichyl phosphate + PAS_chr3_1033_OG_M1  (endoplasmic reticulum)

14050. PAS chr3 1033 OG M1 ERAD misfold sec Kar2p complex (PAS_chr3_1033_misfold_ERAD_sec_Kar2p_complex)
   9 ATP + 9 H2O + PAS_chr3_1033_OG_M1 -> 9 ADP + 9 Phosphate + 9 H+ + PAS_chr3_1033_OG_M1_misf  (endoplasmic reticulum)

14051. PAS chr3 1033 OG M1 ERAD2B (PAS_chr3_1033_ERAD2B)
   PAS_chr3_1033_OG_M1_misf -> PAS_chr3_1033_OG_M1_misf_G1  (endoplasmic reticulum)

14052. PAS_chr3_1033_OG_M1_ER no real function3 (PAS_chr3_1033_ERAD3B)
   PAS_chr3_1033_OG_M1_misf_G1 -> PAS_chr3_1033_OG_M1_misf_G2  (endoplasmic reticulum)

14053. PAS_chr3_1033_OG_M1_ER no real function4 (PAS_chr3_1033_ERAD4B)
   PAS_chr3_1033_OG_M1_misf_G2 -> PAS_chr3_1033_OG_M1_misf_G3  (endoplasmic reticulum)

14054. PAS chr3 1033 OG M1 GPImisfoldII (PAS_chr3_1033_ERAD5B)
   PAS_chr3_1033_OG_M1_misf_G3 -> PAS_chr3_1033_OG_M1_misf_G4  (endoplasmic reticulum)

14055. PAS_chr3_1033_OG_M1_Survaliancecplx formation of misfoled protein_Yos9p_Hrd3p_Hrd1p_Usa1p_Der1p (PAS_chr3_1033_ERADL_sec_Ubc6p_Ubc7p_Yos9p_Hrd1p_Hrd3p_Der1p_Usa1p_complex)
   PAS_chr3_1033_OG_M1_misf_G4 -> PAS_chr3_1033_OG_M1_misf_G5  (endoplasmic reticulum)

14056. PAS chr3 1033 OG M1 cycle accumulation (PAS_chr3_1033_cycle_accumulation)
   PAS_chr3_1033_OG_M1_misf -> PAS_chr3_1033_OG_M1_misf2  (endoplasmic reticulum)

14057. PAS chr3 1033 OG M1 cycle accumulation sec acc kar2p complex (PAS_chr3_1033_cycle_accumulation_sec_acc_Kar2p_complex)
   90 ATP + 90 H2O + PAS_chr3_1033_OG_M1_misf2 -> 90 ADP + 90 Phosphate + 90 H+ + PAS_chr3_1033_OG_M1_misfolding_acc  (endoplasmic reticulum)

14058. PAS_chr3_1033_OG_M1_s_COPII_normal_ERGL1A_sec_Sec12p_Sar1p_Sec23p_Sec24p_Erv29p_Bet1p_Bos1p_complex Pre budding complex forming for soluble proteins (PAS_chr3_1033_COPII_normal_ERGL1A_sec_Sec12p_Sar1p_Sec23p_Sec24p_Erv29p_Bet1p_Bos1p_complex)
   H2O + GTP + PAS_chr3_1033_OG_M1 -> Phosphate + H+ + GDP + PAS_chr3_1033_OG_M1_COP_coated  (endoplasmic reticulum)

14059. PAS_chr3_1033_OG_M1_s_COPII_normal_ERGL1A_sec_Sec12p_Sar1p_Shl23p_Lst1p_Erv29p_Bet1p_Bos1p_complex Pre budding complex forming for soluble proteins (PAS_chr3_1033_COPII_normal_ERGL1A_sec_Sec12p_Sar1p_Shl23p_Lst1p_Erv29p_Bet1p_Bos1p_complex)
   H2O + GTP + PAS_chr3_1033_OG_M1 -> Phosphate + H+ + GDP + PAS_chr3_1033_OG_M1_COP_coated  (endoplasmic reticulum)

14060. PAS_chr3_1037 folding into c (PAS_chr3_1037_folding_c)
   PAS_chr3_1037_peptide -> PAS_chr3_1037_folding  (cytoplasm)

14061. PAS_chr3_1037 Misfolding (PAS_chr3_1037_misfold_c)
   PAS_chr3_1037_folding -> PAS_chr3_1037_misfolding  (cytoplasm)

14062. PAS_chr3_1037 Misfolding (PAS_chr3_1037_degradation_misfolding_c)
   PAS_chr3_1037_misfolding -> PAS_chr3_1037_subunit  (cytoplasm)

14063. r_PAS_chr3_1037_subunit_degradation
   209 H2O + 209 ATP + PAS_chr3_1037_subunit -> 209 H+ + 209 Phosphate + 6 L-Glutamine + 12 L-Glutamate + 209 ADP + 6 L-Methionine + 8 L-Serine + 16 L-Alanine + 8 L-Aspartate + 13 Glycine + 5 L-Asparagine + 7 L-Arginine + 2 L-Tryptophan + 5 L-Phenylalanine + 11 L-Lysine + 3 L-Tyrosine + 5 L-Threonine + 2 L-Cysteine + 15 L-Leucine + 6 L-Histidine + 13 L-Valine + 6 L-Proline + 13 L-Isoleucine  (cytoplasm)

14064. PAS_chr3_1040_Post_translation_PSTA_sec_RAC_complex
   PAS_chr3_1040_peptide -> PAS_chr3_1040_translocate_1  (cytoplasm)

14065. PAS_chr3_1040_Post_translation_PSTA_sec_Ssa1_Ydj1_Snl1_complex
   H2O + ATP + PAS_chr3_1040_translocate_1 -> H+ + Phosphate + ADP + PAS_chr3_1040_translocate_2  (cytoplasm)

14066. PAS_chr3_1040_Post_translation_PSTA_sec_SEC61SEC63C_complex
   PAS_chr3_1040_translocate_2 -> PAS_chr3_1040_translocate_3  (cytoplasm)

14067. PAS_chr3_1084 folding into c (PAS_chr3_1084_folding_c)
   PAS_chr3_1084_peptide -> PAS_chr3_1084_folding  (cytoplasm)

14068. PAS_chr3_1084 Misfolding (PAS_chr3_1084_misfold_c)
   PAS_chr3_1084_folding -> PAS_chr3_1084_misfolding  (cytoplasm)

14069. PAS_chr3_1084 Misfolding (PAS_chr3_1084_degradation_misfolding_c)
   PAS_chr3_1084_misfolding -> PAS_chr3_1084_subunit  (cytoplasm)

14070. r_PAS_chr3_1084_subunit_degradation
   1838 H2O + 1838 ATP + PAS_chr3_1084_subunit -> 1838 H+ + 1838 Phosphate + 53 L-Glutamine + 90 L-Glutamate + 1838 ADP + 26 L-Methionine + 118 L-Serine + 102 L-Alanine + 96 L-Aspartate + 94 Glycine + 73 L-Asparagine + 59 L-Arginine + 16 L-Tryptophan + 57 L-Phenylalanine + 85 L-Lysine + 50 L-Tyrosine + 67 L-Threonine + 9 L-Cysteine + 165 L-Leucine + 31 L-Histidine + 100 L-Valine + 56 L-Proline + 68 L-Isoleucine  (cytoplasm)

14071. PAS_chr3_1091 folding into c (PAS_chr3_1091_folding_c)
   PAS_chr3_1091_peptide -> PAS_chr3_1091_folding  (cytoplasm)

14072. PAS_chr3_1091 Misfolding (PAS_chr3_1091_misfold_c)
   PAS_chr3_1091_folding -> PAS_chr3_1091_misfolding  (cytoplasm)

14073. PAS_chr3_1091 Misfolding (PAS_chr3_1091_degradation_misfolding_c)
   PAS_chr3_1091_misfolding -> PAS_chr3_1091_subunit  (cytoplasm)

14074. r_PAS_chr3_1091_subunit_degradation
   761 H2O + 761 ATP + PAS_chr3_1091_subunit -> 761 H+ + 761 Phosphate + 18 L-Glutamine + 42 L-Glutamate + 761 ADP + 13 L-Methionine + 57 L-Serine + 31 L-Alanine + 32 L-Aspartate + 29 Glycine + 27 L-Asparagine + 30 L-Arginine + 3 L-Tryptophan + 23 L-Phenylalanine + 48 L-Lysine + 16 L-Tyrosine + 36 L-Threonine + 7 L-Cysteine + 47 L-Leucine + 30 L-Histidine + 32 L-Valine + 33 L-Proline + 33 L-Isoleucine  (cytoplasm)

14075. PAS_chr3_1093_Post_translation_PSTA_sec_RAC_complex
   PAS_chr3_1093_peptide -> PAS_chr3_1093_translocate_1  (cytoplasm)

14076. PAS_chr3_1093_Post_translation_PSTA_sec_Ssa1_Ydj1_Snl1_complex
   H2O + ATP + PAS_chr3_1093_translocate_1 -> H+ + Phosphate + ADP + PAS_chr3_1093_translocate_2  (cytoplasm)

14077. PAS_chr3_1093_Post_translation_PSTA_sec_SEC61SEC63C_complex
   PAS_chr3_1093_translocate_2 -> PAS_chr3_1093_translocate_3  (cytoplasm)

14078. PAS_chr3_1093_ERNG_NG_OSTC_complex ER N-glycosylation (PAS_chr3_1093_ERNG_NG_sec_OSTC_complex)
   2 (Glc)3(GlcNAc)2(Man)9(PP-Dol)1 + PAS_chr3_1093 -> 2 Dolichyl phosphate + PAS_chr3_1093_G3M9  (endoplasmic reticulum)

14079. PAS_chr3_1093_ERNG_FLI_NG_Cwh41p_complex ER Glycan trimming I (PAS_chr3_1093_ERNG_FLI_NG_sec_Cwh41p_complex)
   2 H2O + PAS_chr3_1093_G3M9 -> 2 D-Glucose + PAS_chr3_1093_G2M9  (endoplasmic reticulum)

14080. PAS_chr3_1093_ERNG_FLII_NG_Rot2p_complex ER Glycan trimming II (PAS_chr3_1093_ERNG_FLII_NG_sec_Rot2p_complex)
   2 H2O + PAS_chr3_1093_G2M9 -> 2 D-Glucose + PAS_chr3_1093_G1M9  (endoplasmic reticulum)

14081. PAS_chr3_1093_ERNG_FLIII_NG_Rot2p_complex ER Glycan trimming III (PAS_chr3_1093_ERNG_FLIII_NG_sec_Rot2p_complex)
   2 H2O + PAS_chr3_1093_G1M9 -> 2 D-Glucose + PAS_chr3_1093_M9  (endoplasmic reticulum)

14082. PAS_chr3_1093_ERNG_FLIV_NG_Mns1p_complex ER demanosylation I (PAS_chr3_1093_ERNG_FLIV_NG_sec_Mns1p_complex)
   2 H2O + PAS_chr3_1093_M9 -> 2 D-Mannose + PAS_chr3_1093_M8  (endoplasmic reticulum)

14083. PAS_chr3_1093_M8_COPII_TransM_ERGL1B_sec_Sec12p_Sar1p_Sec23p_Sec24p_Bet1p_Bos1p_complex Pre budding complex forming for soluble proteins (PAS_chr3_1093_COPII_TransM_ERGL1B_sec_Sec12p_Sar1p_Sec23p_Sec24p_Bet1p_Bos1p_complex)
   H2O + GTP + PAS_chr3_1093_M8 -> Phosphate + H+ + GDP + PAS_chr3_1093_M8_COP_coated  (endoplasmic reticulum)

14084. PAS_chr3_1093_M8_COPII_TransM_ERGL1B_sec_Sec12p_Sar1p_Shl23p_Lst1p_Bet1p_Bos1p_complex Pre budding complex forming for soluble proteins (PAS_chr3_1093_COPII_TransM_ERGL1B_sec_Sec12p_Sar1p_Shl23p_Lst1p_Bet1p_Bos1p_complex)
   H2O + GTP + PAS_chr3_1093_M8 -> Phosphate + H+ + GDP + PAS_chr3_1093_M8_COP_coated  (endoplasmic reticulum)

14085. PAS chr3 1093 M9 ERAD misfold sec Kar2p complex (PAS_chr3_1093_misfold_ERAD_sec_Kar2p_complex)
   20 ATP + 20 H2O + PAS_chr3_1093_M9 -> 20 ADP + 20 Phosphate + 20 H+ + PAS_chr3_1093_M9_misf  (endoplasmic reticulum)

14086. PAS chr3 1093 M9 ERAD2B (PAS_chr3_1093_ERAD2B)
   PAS_chr3_1093_M9_misf -> PAS_chr3_1093_M9_misf_G1  (endoplasmic reticulum)

14087. PAS_chr3_1093_M9_ER demanosylation_s_ERAD3A_sec_Mns1p_complex (PAS_chr3_1093_ERAD3A_sec_Mns1p_complex)
   2 H2O + PAS_chr3_1093_M9_misf_G1 -> 2 D-Mannose + PAS_chr3_1093_M9_misf_G2  (endoplasmic reticulum)

14088. PAS_chr3_1093_M9_ERNG_FL_NG_Htm1p_Pdi1P complex ER demanosylation (PAS_chr3_1093_ERAD4A_sec_Mnl1p_Pdi1p_complex)
   2 H2O + PAS_chr3_1093_M9_misf_G2 -> 2 D-Mannose + PAS_chr3_1093_M9_misf_G3  (endoplasmic reticulum)

14089. PAS chr3 1093 M9 GPImisfoldII (PAS_chr3_1093_ERAD5B)
   PAS_chr3_1093_M9_misf_G3 -> PAS_chr3_1093_M9_misf_G4  (endoplasmic reticulum)

14090. PAS chr3 1093 M9 sec Ubc6p Ubc7p Hrd1p Hrd3p Der1p complex (PAS_chr3_1093_ERADM_sec_Ubc6p_Ubc7p_Hrd1p_Hrd3p_Der1p_complex)
   PAS_chr3_1093_M9_misf_G4 -> PAS_chr3_1093_M9_misf_G5  (endoplasmic reticulum)

14091. PAS chr3 1093 M9 ERADM2 sec Ubc6p Ubc7p Doa10p complex (PAS_chr3_1093_ERADM2_sec_Ubc6p_Ubc7p_Doa10p_complex)
   PAS_chr3_1093_M9_misf_G4 -> PAS_chr3_1093_M9_misf_G5  (endoplasmic reticulum)

14092. PAS chr3 1093 M9 cycle accumulation (PAS_chr3_1093_cycle_accumulation)
   PAS_chr3_1093_M9_misf -> PAS_chr3_1093_M9_misf2  (endoplasmic reticulum)

14093. PAS chr3 1093 M9 cycle accumulation sec acc kar2p complex (PAS_chr3_1093_cycle_accumulation_sec_acc_Kar2p_complex)
   200 ATP + 200 H2O + PAS_chr3_1093_M9_misf2 -> 200 ADP + 200 Phosphate + 200 H+ + PAS_chr3_1093_M9_misfolding_acc  (endoplasmic reticulum)

14094. PAS_chr3_1099_Post_translation_PSTA_sec_RAC_complex
   PAS_chr3_1099_peptide -> PAS_chr3_1099_translocate_1  (cytoplasm)

14095. PAS_chr3_1099_Post_translation_PSTA_sec_Ssa1_Ydj1_Snl1_complex
   H2O + ATP + PAS_chr3_1099_translocate_1 -> H+ + Phosphate + ADP + PAS_chr3_1099_translocate_2  (cytoplasm)

14096. PAS_chr3_1099_Post_translation_PSTA_sec_SEC61SEC63C_complex
   PAS_chr3_1099_translocate_2 -> PAS_chr3_1099_translocate_3  (cytoplasm)